Arginine and proline metabolism in Photobacterium damselae subsp damselae KC Na 1
Subsystem of EMBL GEMs Photobacterium damselae subsp damselae KC Na 1, a genome-scale metabolic model of Photobacterium damselae subsp damselae KC Na 1. It holds 26 reactions and 24 genes.
The model file names no subsystems; reactions are grouped by the subsystem or pathway that their identifiers have in BiGG, VMH, KEGG or MetaCyc, so a group may be only a fragment of its pathway.

- N2-Acetyl-L-ornithine + H2O → Acetate + Ornithine in the cytosol. Acetylornithine deacetylase (EC 3.5.1.16), encoded by WP_086367097.1.
- Carbamoyl phosphate + Ornithine ⇌ L-Citrulline + H+ + Phosphate in the cytosol. Ornithine carbamoyltransferase (EC 2.1.3.3), encoded by WP_005301373.1.
- L-Aspartate + ATP + L-Citrulline → AMP + N(omega)-(L-Arginino)succinate + H+ + Diphosphate in the cytosol. Argininosuccinate synthase (EC 6.3.4.5), encoded by WP_086367617.1 or WP_086367618.1.
- N(omega)-(L-Arginino)succinate ⇌ L-Arginine + Fumarate in the cytosol. Argininosuccinate lyase (EC 4.3.2.1), encoded by WP_086367617.1.
- L-Arginine + H+ → Agmatine + CO2 in the cytosol. Arginine decarboxylase (EC 4.1.1.19), encoded by WP_086366707.1.
- Agmatine + H2O → Putrescine + Urea in the cytosol. Agmatinase (EC 3.5.3.11), encoded by WP_086366994.1.
- L-Arginine + Succinyl-CoA → CoA + H+ + N2-Succinyl-L-arginine in the cytosol. Arginine succinyltransferase (EC 2.3.1.109), encoded by WP_086367606.1.
- 2 H+ + 2 H2O + N2-Succinyl-L-arginine → CO2 + 2 Ammonium + N2-Succinyl-L-ornithine in the cytosol. Succinylarginine dihydrolase (EC 3.5.3.23), encoded by WP_086367607.1.
- 2-Oxoglutarate + N2-Succinyl-L-ornithine → L-Glutamate + N2-Succinyl-L-glutamate 5-semialdehyde in the cytosol. Succinylornithine transaminase (EC 2.6.1.81), encoded by WP_086367607.1.
- Acetyl-CoA + L-Glutamate → N-Acetyl-L-glutamate + CoA + H+ in the cytosol. N-acetylglutamate synthase (EC 2.3.1.1), encoded by WP_086367444.1.
- N-Acetyl-L-glutamate + ATP → N-Acetyl-L-glutamyl 5-phosphate + ADP in the cytosol. Acetylglutamate kinase (EC 2.7.2.8), encoded by WP_086367619.1.
- N-Acetyl-L-glutamate 5-semialdehyde + NADP+ + Phosphate ⇌ N-Acetyl-L-glutamyl 5-phosphate + H+ + NADPH in the cytosol. N-acetyl-g-glutamyl-phosphate reductase (EC 1.2.1.38), encoded by WP_086367620.1.
- N2-Acetyl-L-ornithine + 2-Oxoglutarate ⇌ N-Acetyl-L-glutamate 5-semialdehyde + L-Glutamate in the cytosol. Acetylornithine transaminase (EC 2.6.1.11), encoded by WP_086367607.1.
- N-Acetyl-L-glutamate 5-semialdehyde + H2O → Acetate + L-Glutamate 5-semialdehyde in the cytosol. N-acetylornithine deacetylase, encoded by WP_086367097.1.
- L-Glutamate 5-semialdehyde → 1-Pyrroline-5-carboxylate + H+ + H2O in the cytosol. L-glutamate 5-semialdehyde dehydratase (spontaneous), spontaneous (no gene).
- 1-Pyrroline-5-carboxylate + 2 H2O + NAD+ → L-Glutamate + H+ + NADH in the cytosol. 1-pyrroline-5-carboxylate dehydrogenase (EC 1.5.1.12), encoded by WP_086368324.1.
- ATP + L-Glutamate → ADP + L-Glutamate 5-phosphate in the cytosol. Glutamate 5-kinase (EC 2.7.2.11), encoded by WP_086366526.1.
- L-Glutamate 5-phosphate + H+ + NADPH → L-Glutamate 5-semialdehyde + NADP+ + Phosphate in the cytosol. Glutamate-5-semialdehyde dehydrogenase (EC 1.2.1.41), encoded by WP_086366527.1.
- 1-Pyrroline-5-carboxylate + 2 H+ + NADPH → NADP+ + L-Proline in the cytosol. Pyrroline-5-carboxylate reductase (EC 1.5.1.2), encoded by WP_086367503.1.
- FAD + L-Proline → 1-Pyrroline-5-carboxylate + FADH2 + H+ in the cytosol. Proline dehydrogenase (EC 1.5.99.8), encoded by WP_086368324.1.
- H2O + NAD+ + N2-Succinyl-L-glutamate 5-semialdehyde → 2 H+ + NADH + N2-Succinyl-L-glutamate in the cytosol. Succinylglutamic semialdehyde dehydrogenase (EC 1.2.1.71), encoded by WP_086367605.1.
- H2O + N2-Succinyl-L-glutamate → L-Glutamate + Succinate in the cytosol. Succinylglutamate desuccinylase (EC 3.5.1.96), encoded by WP_068947398.1.
- H2O + L-Prolinylglycine → Glycine + L-Proline in the cytosol. Aminopeptidase (pro-gly), encoded by WP_036764432.1 or WP_065170100.1 or WP_086366489.1 or WP_086366925.1.
- 2 ATP + L-Glutamine + H2O + Bicarbonate → 2 ADP + Carbamoyl phosphate + L-Glutamate + 2 H+ + Phosphate in the cytosol. Carbamoyl-phosphate synthase (glutamine-hydrolysing) (EC 6.3.5.5), encoded by WP_068946957.1 or WP_086366393.1 or (WP_068946957.1 and WP_086366393.1).
- H2O + NAD+ + Succinic semialdehyde → 2 H+ + NADH + Succinate in the cytosol. Succinate-semialdehyde dehydrogenase (NAD) (EC 1.2.1.24), encoded by WP_086367150.1.
- H2O + NADP+ + Succinic semialdehyde → 2 H+ + NADPH + Succinate in the cytosol. Succinate-semialdehyde dehydrogenase (NADP) (EC 1.2.1.79), encoded by WP_086367150.1.